Triacylglycerol Degradation TG(22:1(13Z)/18:2(9Z,12Z)/22:0) (SMP0014111, PW014975)

Organism: Arabidopsis thaliana
Category: Metabolite Pathway / Metabolic

Description:
In higher plants, the primary seed storage reserve is triacylglycerol rather than carbohydrates. Thus, triacylglycerol degradation is an important pathway from which plants obtain energy for growth. First, triacylglycerol lipase, an enzyme localized to the oil body (storage vacuole) membrane, catalyzes the conversion of a triglyceride into a 1,2-diglyceride. Second, the predicted enzyme diglyceride lipase (coloured orange in the image) is theorized to catalyze the conversion of a 1,2-diglyceride iinto a 2-acylglycerol. Third, a 2-acylglycerol is spontaneously converted into a 1-monoglyceride. Fourth, acylhydrolase catalyzes the conversion of a 1-monoglyceride into glycerol. Fifth, glycerol kinase catalyzes the conversion of glycerol into glycerol 3-phosphate. Sixth, glycerol-3-phosphate dehydrogenase (coloured dark green in the image), localized to the mitochondrial inner membrane, catalyzes the conversion of glycerol 3-phosphate into glycerone phosphate.

Reactions:
1. Water + TG(22:1(13Z)/18:2(9Z,12Z)/22:0) => DG(22:1(13Z)/18:2(9Z,12Z)/0:0) + Hydrogen Ion + Behenic acid; catalysed by triacylglycerol lipase (SDP1); EC 3.1.1.3
2. DG(22:1(13Z)/18:2(9Z,12Z)/0:0) + Water => Hydrogen Ion + MG(0:0/18:2(9Z,12Z)/0:0) + Erucic acid; catalysed by diglyceride lipase (?); EC 3.1.1.34/3.1.1.79
3. MG(0:0/18:2(9Z,12Z)/0:0) => MG(18:2(9Z,12Z)/0:0/0:0); spontaneous
4. Water + MG(18:2(9Z,12Z)/0:0/0:0) => Glycerol + Linoleic acid + Hydrogen Ion; catalysed by acylhydrolase (DSEL); EC 3.1.1.23
5. Glycerol + Adenosine triphosphate <=> Adenosine diphosphate + Hydrogen Ion + Glycerol 3-phosphate; catalysed by glycerol kinase (NHO1); EC 2.7.1.30
6. Transport: Glycerol 3-phosphate [Cytosol] => Glycerol 3-phosphate [Mitochondrial Inner Membrane]; transporter: glycerol 3-phosphate transporter (?)
7. Glycerol 3-phosphate + an electron-transfer quinone => Glycerone phosphate + electron-transfer quinol; catalysed by glycerol-3-phosphate dehydrogenase (SDP6); EC 1.1.5.3

Linked pathways:
diacylglycerol and triacylglycerol biosynthesis via TG(22:1(13Z)/18:2(9Z,12Z)/22:0)

Proteins:
glycerol kinase (NHO1, Q9M8L4); acylhydrolase (DSEL, O49523); glycerol 3-phosphate transporter (?, Z0Z000); glycerol-3-phosphate dehydrogenase (SDP6, Q9SS48); diglyceride lipase (?, Z0Z000); triacylglycerol lipase (SDP1, Q9LZA6)

Metabolites:
Adenosine diphosphate; Adenosine triphosphate; Behenic acid; DG(22:1(13Z)/18:2(9Z,12Z)/0:0); Erucic acid; Glycerol; Glycerol 3-phosphate; Glycerone phosphate; Hydrogen Ion; Linoleic acid; MG(0:0/18:2(9Z,12Z)/0:0); MG(18:2(9Z,12Z)/0:0/0:0); TG(22:1(13Z)/18:2(9Z,12Z)/22:0); Water; an electron-transfer quinone; electron-transfer quinol

References:
PMID 22303259, PMID 21477884, PMID 14756771, PMID 12586344, PMID 11130712, PMID 27862469, PMID 11130713